ethanol degradation IV in an organism or community that the file does not name
Subsystem of bsubtilis (hollowjellyfish0405/GEM-Analysis-gapseq-AlphaGEM-Zebrafish), a genome-scale metabolic model of an organism or community that the file does not name. It holds 30 reactions and 18 genes.

1. hydrogen-peroxide:hydrogen-peroxide oxidoreductase (rxn00006_c0), EC 1.11.1.6, 1.11.1.21
   2 H2O2 → 2 H2O + O2  (cytosol)
   Genes: sp_O34423_O34423 or sp_P26901_P26901 or sp_P42234_P42234 or sp_P80878_P80878 or sp_P94377_P94377

2. 2,5-dioxopentanoate:NADP+ 5-oxidoreductase (rxn00196_c0), EC 1.2.1.26
   H2O + NADP + 2,5-Dioxopentanoate ⇌ 2 H+ + 2-Oxoglutarate + NADPH  (cytosol)
   Genes: sp_O06478_O06478 or sp_O34660_O34660 or sp_P39616_P39616 or sp_P39634_P39634 or sp_P42236_P42236 or sp_P42412_P42412 or sp_P46329_P46329 or sp_P71016_P71016 or sp_P94358_P94358 or sp_P94391_P94391 or sp_P94428_P94428

3. methanol:hydrogen-peroxide oxidoreductase (rxn00427_c0), EC 1.11.1.6, 1.11.1.21
   H2O2 + Methanol → 2 H2O + Formaldehyde  (cytosol)
   Genes: sp_O34423_O34423 or sp_P26901_P26901 or sp_P42234_P42234 or sp_P80878_P80878 or sp_P94377_P94377

4. Acetaldehyde:NAD+ oxidoreductase (rxn00506_c0), EC 1.2.1.3, 1.1.1.70
   H2O + NAD + Acetaldehyde → 2 H+ + NADH + Acetate  (cytosol)
   Genes: sp_O06478_O06478 or sp_O34660_O34660 or sp_P39616_P39616 or sp_P39634_P39634 or sp_P42236_P42236 or sp_P42412_P42412 or sp_P46329_P46329 or sp_P71016_P71016 or sp_P94358_P94358 or sp_P94391_P94391 or sp_P94428_P94428

5. Acetate:CoA ligase (AMP-forming) (rxn00175_c0), EC 6.2.1.1
   ATP + CoA + Acetate → PPi + H+ + AMP + Acetyl-CoA  (cytosol)
   Genes: sp_C0SPB0_C0SPB0 or sp_P39062_P39062

6. ATP:acetate adenylyltransferase (rxn00226_c0), EC 6.2.1.1
   ATP + Acetate → PPi + Acetyl adenylate  (cytosol)
   Genes: sp_C0SPB0_C0SPB0 or sp_P39062_P39062

7. acetyl adenylate:CoA acetyltransferase (rxn00176_c0), EC 6.2.1.1
   CoA + Acetyl adenylate → H+ + AMP + Acetyl-CoA  (cytosol)
   Genes: sp_C0SPB0_C0SPB0 or sp_P39062_P39062

8. 3-aminopropanal:NAD+ oxidoreductase (rxn00653_c0), EC 1.2.1.3, 1.1.1.70
   2 H+ + NADH + beta-Alanine ⇌ H2O + NAD + 3-Aminopropanal  (cytosol)
   Genes: sp_O06478_O06478 or sp_O34660_O34660 or sp_P39616_P39616 or sp_P39634_P39634 or sp_P42236_P42236 or sp_P42412_P42412 or sp_P46329_P46329 or sp_P71016_P71016 or sp_P94358_P94358 or sp_P94391_P94391 or sp_P94428_P94428

9. D-Glyceraldehyde:NAD+ oxidoreductase (rxn01286_c0), EC 1.2.1.3, 1.1.1.70
   H2O + NAD + D-Glyceraldehyde → 2 H+ + NADH + Glycerate  (cytosol)
   Genes: sp_O06478_O06478 or sp_O34660_O34660 or sp_P39616_P39616 or sp_P39634_P39634 or sp_P42236_P42236 or sp_P42412_P42412 or sp_P46329_P46329 or sp_P71016_P71016 or sp_P94358_P94358 or sp_P94391_P94391 or sp_P94428_P94428

10. 4-Aminobutyraldehyde:NAD+ oxidoreductase (rxn01459_c0), EC 1.2.1.3, 1.1.1.70
   H2O + NADP + 4-Aminobutanal → 2 H+ + NADPH + GABA  (cytosol)
   Genes: sp_O06478_O06478 or sp_O34660_O34660 or sp_P39616_P39616 or sp_P39634_P39634 or sp_P42236_P42236 or sp_P42412_P42412 or sp_P46329_P46329 or sp_P71016_P71016 or sp_P94358_P94358 or sp_P94391_P94391 or sp_P94428_P94428

11. 4-aminobutanal:NAD+ 1-oxidoreductase (rxn01851_c0), EC 1.2.1.3, 1.1.1.70
   H2O + NAD + 4-Aminobutanal → 2 H+ + NADH + GABA  (cytosol)
   Genes: sp_O06478_O06478 or sp_O34660_O34660 or sp_P39616_P39616 or sp_P39634_P39634 or sp_P42236_P42236 or sp_P42412_P42412 or sp_P46329_P46329 or sp_P71016_P71016 or sp_P94358_P94358 or sp_P94391_P94391 or sp_P94428_P94428

12. Hydorogen-peroxide:hydrogen-peroxide oxidoreductase (rxn01932_c0), EC 1.11.1.6
   3 O2 + 2 3-Hydroxyanthranilate → 3 H2O2 + Cinnavalininate  (cytosol)
   Genes: sp_P26901_P26901 or sp_P42234_P42234 or sp_P94377_P94377

13. Indole-3-acetaldehyde:NAD+ oxidoreductase (rxn01937_c0), EC 1.2.1.3, 1.1.1.70
   H2O + NAD + Indoleacetaldehyde ⇌ 2 H+ + NADH + Indoleacetate  (cytosol)
   Genes: sp_O06478_O06478 or sp_O34660_O34660 or sp_P39616_P39616 or sp_P39634_P39634 or sp_P42236_P42236 or sp_P42412_P42412 or sp_P46329_P46329 or sp_P71016_P71016 or sp_P94358_P94358 or sp_P94391_P94391 or sp_P94428_P94428

14. 2-Propyn-1-al:NAD+ oxidoreductase (rxn02106_c0), EC 1.2.1.3, 1.1.1.70
   H2O + NAD + 2-Propyn-1-al ⇌ 2 H+ + NADH + Propynoate  (cytosol)
   Genes: sp_O06478_O06478 or sp_O34660_O34660 or sp_P39616_P39616 or sp_P39634_P39634 or sp_P42236_P42236 or sp_P42412_P42412 or sp_P46329_P46329 or sp_P71016_P71016 or sp_P94358_P94358 or sp_P94391_P94391 or sp_P94428_P94428

15. D-Glucuronolactone:NAD+ oxidoreductase (rxn02122_c0), EC 1.2.1.3, 1.1.1.70
   2 H2O + NAD + Glucurone → 3 H+ + NADH + D-Glucarate  (cytosol)
   Genes: sp_O06478_O06478 or sp_O34660_O34660 or sp_P39616_P39616 or sp_P39634_P39634 or sp_P42236_P42236 or sp_P42412_P42412 or sp_P46329_P46329 or sp_P71016_P71016 or sp_P94358_P94358 or sp_P94391_P94391 or sp_P94428_P94428

16. 4-Trimethylammoniobutanal:NAD+ 1-oxidoreductase (rxn02350_c0), EC 1.2.1.47
   H2O + NAD + 4-Trimethylammoniobutanal ⇌ 2 H+ + NADH + gamma-butyrobetaine  (cytosol)
   Genes: sp_O06478_O06478 or sp_O34660_O34660 or sp_P39616_P39616 or sp_P39634_P39634 or sp_P42236_P42236 or sp_P42412_P42412 or sp_P46329_P46329 or sp_P71016_P71016 or sp_P94358_P94358 or sp_P94391_P94391 or sp_P94428_P94428

17. 3,4-Dihydroxyphenylacetaldehyde:NAD+ oxidoreductase (rxn02364_c0), EC 1.2.1.29
   H2O + NAD + Protocatechuatealdehyde ⇌ 2 H+ + NADH + Homoprotocatechuate  (cytosol)
   Genes: sp_O06478_O06478 or sp_O34660_O34660 or sp_P39616_P39616 or sp_P39634_P39634 or sp_P42236_P42236 or sp_P42412_P42412 or sp_P46329_P46329 or sp_P71016_P71016 or sp_P94358_P94358 or sp_P94391_P94391 or sp_P94428_P94428

18. (S)-Methylmalonate semialdehyde:NAD+ oxidoreductase (rxn02729_c0), EC 1.2.1.3, 1.1.1.70
   H2O + NAD + 3-Oxo-2-methylpropanoate ⇌ 2 H+ + NADH + Methylmalonate  (cytosol)
   Genes: sp_O06478_O06478 or sp_O34660_O34660 or sp_P39616_P39616 or sp_P39634_P39634 or sp_P42236_P42236 or sp_P42412_P42412 or sp_P46329_P46329 or sp_P71016_P71016 or sp_P94358_P94358 or sp_P94391_P94391 or sp_P94428_P94428

19. Imidazole acetaldehyde:NAD+ oxidoreductase (rxn02853_c0), EC 1.2.1.3, 1.1.1.70
   H2O + NAD + Imidazole acetaldehyde ⇌ 2 H+ + NADH + 4-Imidazoleacetate  (cytosol)
   Genes: sp_O06478_O06478 or sp_O34660_O34660 or sp_P39616_P39616 or sp_P39634_P39634 or sp_P42236_P42236 or sp_P42412_P42412 or sp_P46329_P46329 or sp_P71016_P71016 or sp_P94358_P94358 or sp_P94391_P94391 or sp_P94428_P94428

20. 3alpha,7alpha-Dihydroxy-5beta-cholestan-26-al:NAD+ oxidoreductase (rxn03106_c0), EC 1.2.1.3, 1.1.1.70
   H2O + NAD + 3alpha,7alpha-Dihydroxy-5beta-cholestan-26-al ⇌ 2 H+ + NADH + 3alpha,7alpha-Dihydroxy-5beta-cholestanate  (cytosol)
   Genes: sp_O06478_O06478 or sp_O34660_O34660 or sp_P39616_P39616 or sp_P39634_P39634 or sp_P42236_P42236 or sp_P42412_P42412 or sp_P46329_P46329 or sp_P71016_P71016 or sp_P94358_P94358 or sp_P94391_P94391 or sp_P94428_P94428

21. 3,4-Dihydroxymandelaldehyde:NAD+ oxidoreductase (rxn03335_c0), EC 1.2.1.3, 1.1.1.70
   H2O + NAD + 3,4-Dihydroxymandelaldehyde ⇌ 2 H+ + NADH + Dihydroxymandelic acid  (cytosol)
   Genes: sp_O06478_O06478 or sp_O34660_O34660 or sp_P39616_P39616 or sp_P39634_P39634 or sp_P42236_P42236 or sp_P42412_P42412 or sp_P46329_P46329 or sp_P71016_P71016 or sp_P94358_P94358 or sp_P94391_P94391 or sp_P94428_P94428

22. 3-Methoxy-4-hydroxyphenylglycolaldehyde:NAD+ oxidoreductase (rxn03343_c0), EC 1.2.1.3, 1.1.1.70
   H2O + NAD + 3-Methoxy-4-hydroxyphenylglycolaldehyde ⇌ 2 H+ + NADH + Vanillylmandelic acid  (cytosol)
   Genes: sp_O06478_O06478 or sp_O34660_O34660 or sp_P39616_P39616 or sp_P39634_P39634 or sp_P42236_P42236 or sp_P42412_P42412 or sp_P46329_P46329 or sp_P71016_P71016 or sp_P94358_P94358 or sp_P94391_P94391 or sp_P94428_P94428

23. 5-Hydroxyindoleacetaldehyde:NAD+ oxidoreductase (rxn03354_c0), EC 1.2.1.3, 1.1.1.70
   H2O + NAD + 5-Hydroxyindoleacetaldehyde ⇌ 2 H+ + NADH + 5-Hydroxyindoleacetate  (cytosol)
   Genes: sp_O06478_O06478 or sp_O34660_O34660 or sp_P39616_P39616 or sp_P39634_P39634 or sp_P42236_P42236 or sp_P42412_P42412 or sp_P46329_P46329 or sp_P71016_P71016 or sp_P94358_P94358 or sp_P94391_P94391 or sp_P94428_P94428

24. N4-Acetylaminobutanal:NAD+ oxidoreductase (rxn03423_c0), EC 1.2.1.3, 1.1.1.70
   H2O + NAD + N4-Acetylaminobutanal ⇌ 2 H+ + NADH + 4-Acetamidobutanoate  (cytosol)
   Genes: sp_O06478_O06478 or sp_O34660_O34660 or sp_P39616_P39616 or sp_P39634_P39634 or sp_P42236_P42236 or sp_P42412_P42412 or sp_P46329_P46329 or sp_P71016_P71016 or sp_P94358_P94358 or sp_P94391_P94391 or sp_P94428_P94428

25. Chloroacetaldehyde:NAD+ oxidoreductase (rxn03598_c0), EC 1.2.1.3, 1.1.1.70
   H2O + NAD + 2-Chloroethanal ⇌ 2 H+ + NADH + Chloroacetic acid  (cytosol)
   Genes: sp_O06478_O06478 or sp_O34660_O34660 or sp_P39616_P39616 or sp_P39634_P39634 or sp_P42236_P42236 or sp_P42412_P42412 or sp_P46329_P46329 or sp_P71016_P71016 or sp_P94358_P94358 or sp_P94391_P94391 or sp_P94428_P94428

26. Aldehyde:NAD+ oxidoreductase (rxn04234_c0), EC 1.2.1.3, 1.1.1.70
   H2O + NAD + Perillaldehyde ⇌ 2 H+ + NADH + Perillic acid  (cytosol)
   Genes: sp_O06478_O06478 or sp_O34660_O34660 or sp_P39616_P39616 or sp_P39634_P39634 or sp_P42236_P42236 or sp_P42412_P42412 or sp_P46329_P46329 or sp_P71016_P71016 or sp_P94358_P94358 or sp_P94391_P94391 or sp_P94428_P94428

27. 1-octanal dehydrogenase (NAD+) (rxn09975_c0), EC 1.2.1.3, 1.1.1.70
   H2O + NAD + octanal ⇌ 2 H+ + NADH + octanoate  (cytosol)
   Genes: sp_O06478_O06478 or sp_O34660_O34660 or sp_P39616_P39616 or sp_P39634_P39634 or sp_P42236_P42236 or sp_P42412_P42412 or sp_P46329_P46329 or sp_P71016_P71016 or sp_P94358_P94358 or sp_P94391_P94391 or sp_P94428_P94428

28. fatty aldehyde dehydrogenase (rxn19124_c0), EC 1.2.1.3, 1.1.1.70
   H2O + NAD + 1-Octanal ⇌ 2 H+ + NADH + octanoate  (cytosol)
   Genes: sp_O06478_O06478 or sp_O34660_O34660 or sp_P39616_P39616 or sp_P39634_P39634 or sp_P42236_P42236 or sp_P42412_P42412 or sp_P46329_P46329 or sp_P71016_P71016 or sp_P94358_P94358 or sp_P94391_P94391 or sp_P94428_P94428

29. Hydorogen-peroxide:hydrogen-peroxide oxidoreductase (rxn11962_c0), EC 1.11.1.6, 1.11.1.21
   4 O2 + 2 3-Hydroxyanthranilate → 2 H+ + 2 H2O2 + 2 O2- + Cinnavalininate  (cytosol)
   Genes: sp_O34423_O34423 or sp_P26901_P26901 or sp_P42234_P42234 or sp_P80878_P80878 or sp_P94377_P94377

30. 3-Butyn-1-al:NAD+ oxidoreductase (rxn33160_c0), EC 1.2.1.3, 1.1.1.70
   H2O + NAD + 3-Butyn-1-al ⇌ 2 H+ + NADH + 3-Butynoate  (cytosol)
   Genes: sp_O06478_O06478 or sp_O34660_O34660 or sp_P39616_P39616 or sp_P39634_P39634 or sp_P42236_P42236 or sp_P42412_P42412 or sp_P46329_P46329 or sp_P71016_P71016 or sp_P94358_P94358 or sp_P94391_P94391 or sp_P94428_P94428